Lactobacillus salivarius strain CCuG47171 (Tjmoutinho/Lactobacillus): Primary bile acid biosynthesis
Organism: Ligilactobacillus salivarius
8 reactions and 4 genes.
The model file names no subsystems; reactions are grouped by the subsystem or pathway that their identifiers have in BiGG, VMH, KEGG or MetaCyc, so a group may be only a fragment of its pathway.

1. chenodeoxycholoyltaurine amidohydrolase (rxn02796_c), EC 3.5.1.24, 3.5.1.74
   H2O + Taurochenodeoxycholate ⇌ Taurine + Chenodiol  (cytosol)
   Genes: 1624__SBML_DOT=SBML_DOT__peg_._2071 or 1624__SBML_DOT=SBML_DOT__peg_._412

2. Taurocholate amidohydrolase (rxn02015_c), EC 3.5.1.24
   H2O + Taurocholate ⇌ Taurine + Cholate  (cytosol)
   Genes: 1624__SBML_DOT=SBML_DOT__peg_._2071 or 1624__SBML_DOT=SBML_DOT__peg_._412

3. Glycocholate amidohydrolase (rxn04068_c), EC 3.5.1.24
   H2O + Glycocholate ⇌ Glycine + Cholate  (cytosol)
   Genes: 1624__SBML_DOT=SBML_DOT__peg_._2071 or 1624__SBML_DOT=SBML_DOT__peg_._412

4. Glycochenodeoxycholate amidohydrolase (rxn02795_c), EC 3.5.1.24
   H2O + Glycochenodeoxycholate ⇌ Glycine + Chenodiol  (cytosol)
   Genes: 1624__SBML_DOT=SBML_DOT__peg_._2071 or 1624__SBML_DOT=SBML_DOT__peg_._412

5. 3alpha,7alpha,12alpha-trihydroxy-5beta-cholanoyl-CoA:propanoyl-CoA C-acyltransferase (rxn02639_c), EC 2.3.1.176
   Propionyl-CoA + Choloyl-CoA ⇌ CoA + 3alpha,7alpha,12alpha-Trihydroxy-5beta-24-oxocholestanoyl-CoA  (cytosol)
   Genes: 1624__SBML_DOT=SBML_DOT__peg_._408

6. 3alpha,7alpha,12alpha,24-tetrahydroxy-5beta-cholestanoyl-CoA:NAD+ oxidoreductase (rxn03289_c), EC 1.1.1.35
   NAD + 3alpha,7alpha,12alpha,24-Tetrahydroxy-5beta-cholestanoyl-CoA ⇌ NADH + H+ + 3alpha,7alpha,12alpha-Trihydroxy-5beta-24-oxocholestanoyl-CoA  (cytosol)
   Genes: 1624__SBML_DOT=SBML_DOT__peg_._992

7. 3alpha,7alpha,24-trihydroxy-5beta-cholestanoyl-CoA:NAD+ oxidoreductase (rxn03287_c), EC 1.1.1.35
   NAD + 3alpha,7alpha,24-Trihydroxy-5beta-cholestanoyl-CoA ⇌ NADH + H+ + 3alpha,7alpha-Dihydroxy-5beta-24-oxocholestanoyl-CoA  (cytosol)
   Genes: 1624__SBML_DOT=SBML_DOT__peg_._992

8. Propanoyl-CoA:acetyl-CoA C-acyltransferase (rxn14138_c), EC 2.3.1.176
   Propionyl-CoA + Chenodeoxycholoyl-CoA ⇌ CoA + 3alpha,7alpha-Dihydroxy-5beta-24-oxocholestanoyl-CoA  (cytosol)
   Genes: 1624__SBML_DOT=SBML_DOT__peg_._408

Genes: 1624__SBML_DOT=SBML_DOT__peg_._2071, 1624__SBML_DOT=SBML_DOT__peg_._412, 1624__SBML_DOT=SBML_DOT__peg_._408, 1624__SBML_DOT=SBML_DOT__peg_._992